Selenocompound metabolism in Zea mays
Subsystem of iRS1563 (opencobra/m_model_collection), a genome-scale metabolic model of Zea mays. It holds 6 reactions and 11 genes.
The model file names no subsystems; reactions are grouped by the subsystem or pathway that their identifiers have in BiGG, VMH, KEGG or MetaCyc, so a group may be only a fragment of its pathway.

1. Selenocysteine reductase
   Selenocysteine + Hydrogen-donor ⇌ L-Alanine + Hydrogen-acceptor + Selenide  (cytoplasm)
   Genes: LOC100279508 or (LOC100192939 or LOC103650331 or LOC100192939 or AC234160.1_FG003 or LOC103650331 or LOC103650331) or (LOC103630392 or LOC103630392)

2. S-Adenosyl-L-methionine:L-methionine S-methyltransferase
   Selenomethionine + S-Adenosyl-L-methionine → S-Adenosyl-L-homocysteine + Se-Methylselenomethionine  (cytoplasm)
   Genes: GRMZM2G109783

3. Selenomethionine:tRNAMet ligase (AMP-forming)
   Selenomethionine + tRNA(Met) + ATP → Diphosphate + AMP + H+ + Selenomethionyl-tRNA(Met)  (cytoplasm)
   Genes: GRMZM2G033926

4. ATP:sulfate adenylyltransferase
   ATP + Selenate ⇌ Diphosphate + Adenylylselenate + H+  (cytoplasm)
   Genes: LOC103648617 or LOC100283790

5. O-Phosphorylhomoserine succinate-lyase (adding cysteine)
   Selenocysteine + O-Phosphorylhomoserine → Orthophosphate + Selenocystathionine  (cytoplasm)
   Genes: LOC103629963

6. O-Succinyl-L-homoserine succinate-lyase (adding cysteine)
   O-Succinylhomoserine + Selenocysteine → H+ + Selenocystathionine + Succinate  (cytoplasm)
   Genes: LOC103646858

Genes: LOC100279508, LOC100192939, LOC103650331, AC234160.1_FG003, LOC103630392, GRMZM2G109783, GRMZM2G033926, LOC103648617, LOC100283790, LOC103629963, LOC103646858